One subsystem of AGORA2 Clostridium clostridioforme 90A7, a genome-scale metabolic model of Clostridium clostridioforme 90A7, version 2.01: 159 reactions and 351 genes (part 1 of 2).

reaction | equation | compartment | EC | gene rule | PMID
Acetaldehyde Reversible Transport | Acetaldehyde [extracellular space] <=> Acetaldehyde [cytosol] | several | - | - | -
N-Acetyl-D-glucosamine transport via PEP:Pyr PTS | N-acetyl-D-glucosamine [extracellular space] + Phosphoenolpyruvate [cytosol] => N-acetyl-D-glucosamine 6-phosphate(2-) [cytosol] + Pyruvate [cytosol] | several | 2.7.1.69 | HMPREF1082_RS23195 and unknown gene and HMPREF1082_RS23170 and HMPREF1082_RS23170 | -
acetate transporter | Acetate [extracellular space] <=> Acetate [cytosol] | several | - | - | -
Adenosylcobalamin transport via ABC system | Adenosylcobalamin [extracellular space] + ATP [cytosol] + Water [cytosol] => Adenosylcobalamin [cytosol] + ADP [cytosol] + proton [cytosol] + hydrogenphosphate [cytosol] | several | - | (HMPREF1082_RS00645 or HMPREF1082_RS07700) and HMPREF1082_RS07705 and (HMPREF1082_RS07695 or HMPREF1082_RS00640) | -
L-alanyl-L-aspartate transport via ABC system | L-alanyl-L-aspartate [extracellular space] + ATP [cytosol] + Water [cytosol] => ADP [cytosol] + L-alanyl-L-aspartate [cytosol] + proton [cytosol] + hydrogenphosphate [cytosol] | several | - | (HMPREF1082_RS01890 or HMPREF1082_RS19190 or HMPREF1082_RS26520 or HMPREF1082_RS01800 or HMPREF1082_RS13380 or HMPREF1082_RS03740 or HMPREF1082_RS06280 or HMPREF1082_RS13615 or HMPREF1082_RS17215 or HMPREF1082_RS18995 or HMPREF1082_RS03590) or (HMPREF1082_RS19180 or HMPREF1082_RS03580 or HMPREF1082_RS01810) or (HMPREF1082_RS17210 or HMPREF1082_RS13385 or HMPREF1082_RS19185 or HMPREF1082_RS01885 or HMPREF1082_RS26525 or HMPREF1082_RS03735 or HMPREF1082_RS18990 or HMPREF1082_RS13620 or HMPREF1082_RS03585 or HMPREF1082_RS01795 or HMPREF1082_RS06275) or (HMPREF1082_RS16725 or HMPREF1082_RS17220 or HMPREF1082_RS26545 or HMPREF1082_RS03720) or (HMPREF1082_RS19170 or HMPREF1082_RS19000 or HMPREF1082_RS13390 or HMPREF1082_RS03595 or HMPREF1082_RS13610 or HMPREF1082_RS01790 or HMPREF1082_RS06260 or HMPREF1082_RS01895 or HMPREF1082_RS09390) | -
L-alanyl-L-glutamine transport via ABC system | L-alanyl-L-glutamine [extracellular space] + ATP [cytosol] + Water [cytosol] => ADP [cytosol] + L-alanyl-L-glutamine [cytosol] + proton [cytosol] + hydrogenphosphate [cytosol] | several | - | (HMPREF1082_RS03740 or HMPREF1082_RS06280 or HMPREF1082_RS13615 or HMPREF1082_RS18995 or HMPREF1082_RS17215 or HMPREF1082_RS03590 or HMPREF1082_RS19190 or HMPREF1082_RS01890 or HMPREF1082_RS26520 or HMPREF1082_RS01800 or HMPREF1082_RS13380) or (HMPREF1082_RS19180 or HMPREF1082_RS01810 or HMPREF1082_RS03580) or (HMPREF1082_RS13385 or HMPREF1082_RS17210 or HMPREF1082_RS19185 or HMPREF1082_RS18990 or HMPREF1082_RS03735 or HMPREF1082_RS26525 or HMPREF1082_RS01885 or HMPREF1082_RS06275 or HMPREF1082_RS01795 or HMPREF1082_RS13620 or HMPREF1082_RS03585) or (HMPREF1082_RS26545 or HMPREF1082_RS03720 or HMPREF1082_RS17220 or HMPREF1082_RS16725) or (HMPREF1082_RS01895 or HMPREF1082_RS09390 or HMPREF1082_RS06260 or HMPREF1082_RS03595 or HMPREF1082_RS13610 or HMPREF1082_RS01790 or HMPREF1082_RS13390 or HMPREF1082_RS19170 or HMPREF1082_RS19000) | -
L-alanyl-L-glutamate transport via ABC system | L-alanyl-L-glutamate [extracellular space] + ATP [cytosol] + Water [cytosol] => ADP [cytosol] + L-alanyl-L-glutamate [cytosol] + proton [cytosol] + hydrogenphosphate [cytosol] | several | - | (HMPREF1082_RS19190 or HMPREF1082_RS01890 or HMPREF1082_RS13380 or HMPREF1082_RS01800 or HMPREF1082_RS26520 or HMPREF1082_RS13615 or HMPREF1082_RS06280 or HMPREF1082_RS03740 or HMPREF1082_RS03590 or HMPREF1082_RS18995 or HMPREF1082_RS17215) or (HMPREF1082_RS03580 or HMPREF1082_RS01810 or HMPREF1082_RS19180) or (HMPREF1082_RS17210 or HMPREF1082_RS13385 or HMPREF1082_RS19185 or HMPREF1082_RS26525 or HMPREF1082_RS01885 or HMPREF1082_RS18990 or HMPREF1082_RS03735 or HMPREF1082_RS01795 or HMPREF1082_RS03585 or HMPREF1082_RS13620 or HMPREF1082_RS06275) or (HMPREF1082_RS17220 or HMPREF1082_RS26545 or HMPREF1082_RS03720 or HMPREF1082_RS16725) or (HMPREF1082_RS13390 or HMPREF1082_RS19170 or HMPREF1082_RS19000 or HMPREF1082_RS01895 or HMPREF1082_RS09390 or HMPREF1082_RS06260 or HMPREF1082_RS03595 or HMPREF1082_RS01790 or HMPREF1082_RS13610) | -
L-alanylglycine transport via ABC system | L-alanylglycine [extracellular space] + ATP [cytosol] + Water [cytosol] => ADP [cytosol] + L-alanylglycine [cytosol] + proton [cytosol] + hydrogenphosphate [cytosol] | several | - | (HMPREF1082_RS03590 or HMPREF1082_RS18995 or HMPREF1082_RS17215 or HMPREF1082_RS06280 or HMPREF1082_RS13615 or HMPREF1082_RS03740 or HMPREF1082_RS13380 or HMPREF1082_RS26520 or HMPREF1082_RS01800 or HMPREF1082_RS19190 or HMPREF1082_RS01890) or (HMPREF1082_RS01810 or HMPREF1082_RS03580 or HMPREF1082_RS19180) or (HMPREF1082_RS13385 or HMPREF1082_RS17210 or HMPREF1082_RS19185 or HMPREF1082_RS01885 or HMPREF1082_RS26525 or HMPREF1082_RS03735 or HMPREF1082_RS18990 or HMPREF1082_RS13620 or HMPREF1082_RS03585 or HMPREF1082_RS01795 or HMPREF1082_RS06275) or (HMPREF1082_RS26545 or HMPREF1082_RS03720 or HMPREF1082_RS17220 or HMPREF1082_RS16725) or (HMPREF1082_RS13390 or HMPREF1082_RS19000 or HMPREF1082_RS19170 or HMPREF1082_RS06260 or HMPREF1082_RS01895 or HMPREF1082_RS09390 or HMPREF1082_RS01790 or HMPREF1082_RS13610 or HMPREF1082_RS03595) | -
L-alanyl-L-histidine transport via ABC system | L-alanyl-L-histidine [extracellular space] + ATP [cytosol] + Water [cytosol] => ADP [cytosol] + L-alanyl-L-histidine [cytosol] + proton [cytosol] + hydrogenphosphate [cytosol] | several | - | (HMPREF1082_RS17215 or HMPREF1082_RS18995 or HMPREF1082_RS03590 or HMPREF1082_RS03740 or HMPREF1082_RS13615 or HMPREF1082_RS06280 or HMPREF1082_RS26520 or HMPREF1082_RS01800 or HMPREF1082_RS13380 or HMPREF1082_RS01890 or HMPREF1082_RS19190) or (HMPREF1082_RS01810 or HMPREF1082_RS03580 or HMPREF1082_RS19180) or (HMPREF1082_RS01885 or HMPREF1082_RS26525 or HMPREF1082_RS03735 or HMPREF1082_RS18990 or HMPREF1082_RS13620 or HMPREF1082_RS03585 or HMPREF1082_RS01795 or HMPREF1082_RS06275 or HMPREF1082_RS13385 or HMPREF1082_RS17210 or HMPREF1082_RS19185) or (HMPREF1082_RS03720 or HMPREF1082_RS26545 or HMPREF1082_RS17220 or HMPREF1082_RS16725) or (HMPREF1082_RS19000 or HMPREF1082_RS19170 or HMPREF1082_RS13390 or HMPREF1082_RS01790 or HMPREF1082_RS13610 or HMPREF1082_RS03595 or HMPREF1082_RS06260 or HMPREF1082_RS01895 or HMPREF1082_RS09390) | -
L-alanyl-L-leucine transport via ABC system | L-alanyl-L-leucine [extracellular space] + ATP [cytosol] + Water [cytosol] => ADP [cytosol] + L-alanyl-L-leucine [cytosol] + proton [cytosol] + hydrogenphosphate [cytosol] | several | - | (HMPREF1082_RS17215 or HMPREF1082_RS18995 or HMPREF1082_RS03590 or HMPREF1082_RS03740 or HMPREF1082_RS06280 or HMPREF1082_RS13615 or HMPREF1082_RS26520 or HMPREF1082_RS01800 or HMPREF1082_RS13380 or HMPREF1082_RS01890 or HMPREF1082_RS19190) or (HMPREF1082_RS03580 or HMPREF1082_RS01810 or HMPREF1082_RS19180) or (HMPREF1082_RS19185 or HMPREF1082_RS13385 or HMPREF1082_RS17210 or HMPREF1082_RS06275 or HMPREF1082_RS01795 or HMPREF1082_RS13620 or HMPREF1082_RS03585 or HMPREF1082_RS18990 or HMPREF1082_RS03735 or HMPREF1082_RS26525 or HMPREF1082_RS01885) or (HMPREF1082_RS26545 or HMPREF1082_RS03720 or HMPREF1082_RS17220 or HMPREF1082_RS16725) or (HMPREF1082_RS13610 or HMPREF1082_RS01790 or HMPREF1082_RS03595 or HMPREF1082_RS01895 or HMPREF1082_RS06260 or HMPREF1082_RS09390 or HMPREF1082_RS19000 or HMPREF1082_RS19170 or HMPREF1082_RS13390) | -
L-alanyl-L-threonine transport via ABC system | L-alanyl-L-threonine [extracellular space] + ATP [cytosol] + Water [cytosol] => ADP [cytosol] + L-alanyl-L-threonine [cytosol] + proton [cytosol] + hydrogenphosphate [cytosol] | several | - | (HMPREF1082_RS13615 or HMPREF1082_RS06280 or HMPREF1082_RS03740 or HMPREF1082_RS03590 or HMPREF1082_RS17215 or HMPREF1082_RS18995 or HMPREF1082_RS01890 or HMPREF1082_RS19190 or HMPREF1082_RS13380 or HMPREF1082_RS01800 or HMPREF1082_RS26520) or (HMPREF1082_RS19180 or HMPREF1082_RS03580 or HMPREF1082_RS01810) or (HMPREF1082_RS13385 or HMPREF1082_RS17210 or HMPREF1082_RS19185 or HMPREF1082_RS18990 or HMPREF1082_RS03735 or HMPREF1082_RS26525 or HMPREF1082_RS01885 or HMPREF1082_RS06275 or HMPREF1082_RS01795 or HMPREF1082_RS03585 or HMPREF1082_RS13620) or (HMPREF1082_RS16725 or HMPREF1082_RS17220 or HMPREF1082_RS03720 or HMPREF1082_RS26545) or (HMPREF1082_RS13610 or HMPREF1082_RS01790 or HMPREF1082_RS03595 or HMPREF1082_RS01895 or HMPREF1082_RS06260 or HMPREF1082_RS09390 or HMPREF1082_RS19000 or HMPREF1082_RS19170 or HMPREF1082_RS13390) | -
Allatoin transport in via proton symport | Allantoin [extracellular space] + proton [extracellular space] <=> Allantoin [cytosol] + proton [cytosol] | several | - | HMPREF1082_RS23300 or HMPREF1082_RS23310 | -
arbutin transport via PEP:Pyr PTS | Arbutin [extracellular space] + Phosphoenolpyruvate [cytosol] => Arbutin 6-phosphate [cytosol] + Pyruvate [cytosol] | several | - | (HMPREF1082_RS23180 or HMPREF1082_RS08175) and HMPREF1082_RS23195 and unknown gene and (HMPREF1082_RS23180 or HMPREF1082_RS08175) and (HMPREF1082_RS08175 or HMPREF1082_RS23180) | -
L-arabinose transport via ABC system | L-arabinose [extracellular space] + ATP [cytosol] + Water [cytosol] => ADP [cytosol] + L-arabinose [cytosol] + proton [cytosol] + hydrogenphosphate [cytosol] | several | 3.6.3.17 | (unknown gene and (HMPREF1082_RS02610 or HMPREF1082_RS03315 or HMPREF1082_RS04145) and (HMPREF1082_RS04140 or HMPREF1082_RS03180)) or (HMPREF1082_RS01005 or HMPREF1082_RS17255 or HMPREF1082_RS06290) or (HMPREF1082_RS11245 or HMPREF1082_RS15955) or (HMPREF1082_RS15950 or HMPREF1082_RS11240) or unknown genes and HMPREF1082_RS16485) or (HMPREF1082_RS15945 or HMPREF1082_RS11235) | -
arsenobetaine transport in via proton symport | Arsenobetaine [extracellular space] + proton [extracellular space] <=> Arsenobetaine [cytosol] + proton [cytosol] | several | - | HMPREF1082_RS25600 or HMPREF1082_RS02400 | -
Transport of (R)-3-hydroxybutanoate [extraorganism-cytosol](passive) | (R)-3-hydroxybutyrate [extracellular space] <=> (R)-3-hydroxybutyrate [cytosol] | several | - | HMPREF1082_RS25380 or HMPREF1082_RS07645 | -
Biotin transport via ABC system | ATP [cytosol] + Biotin [extracellular space] + Water [cytosol] => ADP [cytosol] + Biotin [cytosol] + proton [cytosol] + hydrogenphosphate [cytosol] | several | - | HMPREF1082_RS00035 or HMPREF1082_RS08950 | -
butanesulfonate transport via ABC system | ATP [cytosol] + butanesulfonate [extracellular space] + Water [cytosol] => ADP [cytosol] + butanesulfonate [cytosol] + proton [cytosol] + hydrogenphosphate [cytosol] | several | - | (HMPREF1082_RS16740 or HMPREF1082_RS19920) and HMPREF1082_RS19930 and HMPREF1082_RS19925 | -
Calcium transport via proton antiport, irreversible | calcium(2+) [extracellular space] + proton [cytosol] => calcium(2+) [cytosol] + proton [extracellular space] | several | - | - | -
Cob(1)alamin transport via ABC system | ATP [cytosol] + Cob(I)alamin [extracellular space] + Water [cytosol] => ADP [cytosol] + Cob(I)alamin [cytosol] + proton [cytosol] + hydrogenphosphate [cytosol] | several | 3.6.3.33 | (HMPREF1082_RS00640 or HMPREF1082_RS07695) and HMPREF1082_RS07705 and unknown gene and (HMPREF1082_RS00645 or HMPREF1082_RS07700) | -
Cob(II)alamin transport via ABC system | ATP [cytosol] + Cob(II)alamin [extracellular space] + Water [cytosol] => ADP [cytosol] + Cob(II)alamin [cytosol] + proton [cytosol] + hydrogenphosphate [cytosol] | several | - | (HMPREF1082_RS00640 or HMPREF1082_RS07695) and HMPREF1082_RS07705 and (HMPREF1082_RS00645 or HMPREF1082_RS07700) | -
cadmium transport out via ABC system | ATP [cytosol] + Cadmium [cytosol] + Water [cytosol] => ADP [cytosol] + Cadmium [extracellular space] + proton [cytosol] + hydrogenphosphate [cytosol] | several | 3.6.3.3, 3.6.3.46 | HMPREF1082_RS28550 or HMPREF1082_RS26755 or HMPREF1082_RS16290 | -
cellobiose transport via PEPPyr PTS | cellobiose [extracellular space] + Phosphoenolpyruvate [cytosol] => 6-Phospho-beta-D-glucosyl-(1,4)-D-glucose [cytosol] + Pyruvate [cytosol] | several | - | ((HMPREF1082_RS21010 or HMPREF1082_RS21500) and (HMPREF1082_RS21510 or HMPREF1082_RS21515)) or HMPREF1082_RS21505 | -
L-cysteinylglycine transport via ABC system | ATP [cytosol] + L-cysteinylglycine [extracellular space] + Water [cytosol] => ADP [cytosol] + L-cysteinylglycine [cytosol] + proton [cytosol] + hydrogenphosphate [cytosol] | several | - | (HMPREF1082_RS18995 or HMPREF1082_RS17215 or HMPREF1082_RS03590 or HMPREF1082_RS03740 or HMPREF1082_RS06280 or HMPREF1082_RS13615 or HMPREF1082_RS01800 or HMPREF1082_RS26520 or HMPREF1082_RS13380 or HMPREF1082_RS19190 or HMPREF1082_RS01890) or (HMPREF1082_RS19180 or HMPREF1082_RS01810 or HMPREF1082_RS03580) or (HMPREF1082_RS17210 or HMPREF1082_RS13385 or HMPREF1082_RS19185 or HMPREF1082_RS03735 or HMPREF1082_RS18990 or HMPREF1082_RS01885 or HMPREF1082_RS26525 or HMPREF1082_RS06275 or HMPREF1082_RS13620 or HMPREF1082_RS03585 or HMPREF1082_RS01795) or (HMPREF1082_RS26545 or HMPREF1082_RS03720 or HMPREF1082_RS17220 or HMPREF1082_RS16725) or (HMPREF1082_RS03595 or HMPREF1082_RS13610 or HMPREF1082_RS01790 or HMPREF1082_RS01895 or HMPREF1082_RS09390 or HMPREF1082_RS06260 or HMPREF1082_RS19170 or HMPREF1082_RS19000 or HMPREF1082_RS13390) | -
choline transport via proton symport, reversible | Choline [extracellular space] + proton [extracellular space] <=> Choline [cytosol] + proton [cytosol] | several | - | - | -
citrate transport in via proton symport | Citrate [extracellular space] + proton [extracellular space] => Citrate [cytosol] + proton [cytosol] | several | - | WP_002568154.1 or WP_002575029.1 | -
CO2 Transporter via Diffusion | Carbon dioxide [extracellular space] <=> Carbon dioxide [cytosol] | several | - | - | -
cobalt transport in/out via permease (no H+) | Co2+ [cytosol] <=> Co2+ [extracellular space] | several | - | HMPREF1082_RS13495 or HMPREF1082_RS03935 | -
chromate transport out via proton antiport | chromate [cytosol] + proton [extracellular space] <=> chromate [extracellular space] + proton [cytosol] | several | - | HMPREF1082_RS02190 | -
cytosine transport in via proton symport | cytosine [extracellular space] + proton [extracellular space] => cytosine [cytosol] + proton [cytosol] | several | - | HMPREF1082_RS23310 or HMPREF1082_RS23300 | -
2-dehydro-3-deoxy-D-gluconate transport via proton symport, reversible | 2-Dehydro-3-deoxy-D-gluconate [extracellular space] + proton [extracellular space] <=> 2-Dehydro-3-deoxy-D-gluconate [cytosol] + proton [cytosol] | several | - | HMPREF1082_RS03550 or HMPREF1082_RS03835 or HMPREF1082_RS16440 | -
Dextrin uptake via ABC transporter | ATP [cytosol] + Dextrin [extracellular space] + Water [cytosol] => ADP [cytosol] + Dextrin [cytosol] + proton [cytosol] + hydrogenphosphate [cytosol] | several | - | - | -
Gemcitabine (2,2-difluorodeoxycytidine) Purine nucleoside ABC transporter | ATP [cytosol] + Gemcitabine [extracellular space] + Water [cytosol] => ADP [cytosol] + Gemcitabine [cytosol] + proton [cytosol] + hydrogenphosphate [cytosol] | several | - | - | -
2,2-Difluorodeoxyuridine export | 2,2-Difluorodeoxyuridine [cytosol] => 2,2-Difluorodeoxyuridine [extracellular space] | several | - | - | -
Deoxyribose transport via ABC system | ATP [cytosol] + 2-deoxy-D-ribose [extracellular space] + Water [cytosol] => ADP [cytosol] + 2-deoxy-D-ribose [cytosol] + proton [cytosol] + hydrogenphosphate [cytosol] | several | - | (HMPREF1082_RS18590 or HMPREF1082_RS01105 or HMPREF1082_RS12740 or HMPREF1082_RS27315 or HMPREF1082_RS25920 or HMPREF1082_RS12810 or HMPREF1082_RS01540 or HMPREF1082_RS02640 or HMPREF1082_RS11250 or HMPREF1082_RS13990 or HMPREF1082_RS02365 or HMPREF1082_RS26875 or HMPREF1082_RS16200 or HMPREF1082_RS06385 or HMPREF1082_RS01285 or HMPREF1082_RS04085 or HMPREF1082_RS05135 or HMPREF1082_RS19300) and (HMPREF1082_RS12805 or HMPREF1082_RS25175 or HMPREF1082_RS18595 or HMPREF1082_RS01290 or HMPREF1082_RS05125 or HMPREF1082_RS12820 or HMPREF1082_RS04070 or HMPREF1082_RS25915 or HMPREF1082_RS12735) and (HMPREF1082_RS13995 or HMPREF1082_RS01550 or HMPREF1082_RS01280 or HMPREF1082_RS05130 or HMPREF1082_RS23895 or HMPREF1082_RS19295 or HMPREF1082_RS12745 or HMPREF1082_RS02360 or HMPREF1082_RS22455 or HMPREF1082_RS15750 or HMPREF1082_RS02705 or HMPREF1082_RS08835 or HMPREF1082_RS02635 or HMPREF1082_RS27320 or HMPREF1082_RS01095 or HMPREF1082_RS18585 or HMPREF1082_RS13225 or HMPREF1082_RS00060 or HMPREF1082_RS25170 or HMPREF1082_RS16205 or HMPREF1082_RS25925 or HMPREF1082_RS12815 or HMPREF1082_RS28170 or HMPREF1082_RS04075) and (HMPREF1082_RS18580 or HMPREF1082_RS01275) | -
ethanesulfonate transport via ABC system | ATP [cytosol] + ethanesulfonate [extracellular space] + Water [cytosol] => ADP [cytosol] + ethanesulfonate [cytosol] + proton [cytosol] + hydrogenphosphate [cytosol] | several | - | HMPREF1082_RS19930 and HMPREF1082_RS19925 and (HMPREF1082_RS19920 or HMPREF1082_RS16740) | -
ethanol reversible transport via proton symport | Ethanol [extracellular space] + proton [extracellular space] <=> Ethanol [cytosol] + proton [cytosol] | several | - | - | -
iron (II) transport via ABC system | ATP [cytosol] + Fe2+ [extracellular space] + Water [cytosol] => ADP [cytosol] + Fe2+ [cytosol] + proton [cytosol] + hydrogenphosphate [cytosol] | several | - | WP_002591156.1 or HMPREF1082_RS05870 or HMPREF1082_RS18165 or HMPREF1082_RS16300 or WP_002574135.1 | -
iron (III) transport via ABC system | ATP [cytosol] + Fe3+ [extracellular space] + Water [cytosol] => ADP [cytosol] + Fe3+ [cytosol] + proton [cytosol] + hydrogenphosphate [cytosol] | several | 3.6.3.30 | - | -
iron (III) dicitrate transport via ABC system | ATP [cytosol] + 2 Citrate [extracellular space] + Fe3+ [extracellular space] + Water [cytosol] => ADP [cytosol] + 2 Citrate [cytosol] + Fe3+ [cytosol] + proton [cytosol] + hydrogenphosphate [cytosol] | several | - | HMPREF1082_RS00650 | -
Folate Transport via Proton Symport | Folate [extracellular space] + proton [extracellular space] <=> Folate [cytosol] + proton [cytosol] | several | - | - | -
formate transport via diffusion | Formate [extracellular space] <=> Formate [cytosol] | several | - | - | -
D-fructose transport via PEP:Pyr PTS | D-Fructose [extracellular space] + Phosphoenolpyruvate [cytosol] => D-Fructose 1-phosphate [cytosol] + Pyruvate [cytosol] | several | - | HMPREF1082_RS23195 and unknown gene and (HMPREF1082_RS08415 or HMPREF1082_RS05315) and (HMPREF1082_RS08415 or HMPREF1082_RS05315) and (HMPREF1082_RS08415 or HMPREF1082_RS05315 or HMPREF1082_RS01175) | -
fumarate reversible transport via symport | Fumarate [extracellular space] + proton [extracellular space] <=> Fumarate [cytosol] + proton [cytosol] | several | - | HMPREF1082_RS26435 or HMPREF1082_RS12355 or HMPREF1082_RS13855 or HMPREF1082_RS15895 or HMPREF1082_RS04670 or HMPREF1082_RS27050 or HMPREF1082_RS06580 or HMPREF1082_RS04465 or HMPREF1082_RS09690 or HMPREF1082_RS12535 or HMPREF1082_RS00540 or HMPREF1082_RS26415 or HMPREF1082_RS12340 or HMPREF1082_RS27175 or HMPREF1082_RS24650 or HMPREF1082_RS11715 or HMPREF1082_RS12325 or HMPREF1082_RS18445 or HMPREF1082_RS24835 or HMPREF1082_RS09570 or HMPREF1082_RS01645 or HMPREF1082_RS14280 | -
Galactitol transport via PEP:Pyr PTS | galactitol [extracellular space] + Phosphoenolpyruvate [cytosol] => Galactitol 1-phosphate [cytosol] + Pyruvate [cytosol] | several | - | (HMPREF1082_RS27435 or HMPREF1082_RS13460) and HMPREF1082_RS23195 and unknown gene and HMPREF1082_RS27445 and (HMPREF1082_RS13465 or HMPREF1082_RS27440) | -
D-galactose transport via ABC system | ATP [cytosol] + D-Galactose [extracellular space] + Water [cytosol] => ADP [cytosol] + D-Galactose [cytosol] + proton [cytosol] + hydrogenphosphate [cytosol] | several | 3.6.3.17 | HMPREF1082_RS19605 and HMPREF1082_RS19600 and HMPREF1082_RS19590 | -
Galactose Transport (Uniport) | D-Galactose [extracellular space] <=> D-Galactose [cytosol] | several | - | - | -
D-glucosamine transport via PEP:Pyr PTS | D-Glucosamine [extracellular space] + Phosphoenolpyruvate [cytosol] => D-Glucosamine 6-phosphate [cytosol] + Pyruvate [cytosol] | several | - | HMPREF1082_RS23195 and unknown gene | -
D-glucose transport via ABC system | ATP [cytosol] + D-glucose [extracellular space] + Water [cytosol] => ADP [cytosol] + D-glucose [cytosol] + proton [cytosol] + hydrogenphosphate [cytosol] | several | 3.6.3.17 | ((HMPREF1082_RS02610 or HMPREF1082_RS03315 or HMPREF1082_RS04145) and unknown gene and (HMPREF1082_RS04140 or HMPREF1082_RS03180)) or (HMPREF1082_RS17255 or HMPREF1082_RS06290 or HMPREF1082_RS01005) | -
D-glucose transport via PEP:Pyr PTS | D-glucose [extracellular space] + Phosphoenolpyruvate [cytosol] => D-Glucose 6-phosphate [cytosol] + Pyruvate [cytosol] | several | - | unknown genes and HMPREF1082_RS23195 and unknown gene) or ((HMPREF1082_RS14425 or HMPREF1082_RS05100) and (HMPREF1082_RS14425 or HMPREF1082_RS05100)) | -
L-glutamine transport via ABC system | ATP [cytosol] + L-glutamine [extracellular space] + Water [cytosol] => ADP [cytosol] + L-glutamine [cytosol] + proton [cytosol] + hydrogenphosphate [cytosol] | several | 3.6.3.21 | HMPREF1082_RS26560 and HMPREF1082_RS13700 and HMPREF1082_RS22195 | -
L-glutamate transport via ABC system | ATP [cytosol] + L-glutamate [extracellular space] + Water [cytosol] => ADP [cytosol] + L-glutamate [cytosol] + proton [cytosol] + hydrogenphosphate [cytosol] | several | 3.6.3.21 | HMPREF1082_RS13695 | -
L-glutamate transport via proton symport, reversible | L-glutamate [extracellular space] + proton [extracellular space] <=> L-glutamate [cytosol] + proton [cytosol] | several | - | HMPREF1082_RS03775 or HMPREF1082_RS09705 or HMPREF1082_RS08670 | -
Glycyl-L-asparagine transport via ABC system | ATP [cytosol] + Glycyl-L-asparagine [extracellular space] + Water [cytosol] => ADP [cytosol] + Glycyl-L-asparagine [cytosol] + proton [cytosol] + hydrogenphosphate [cytosol] | several | - | (HMPREF1082_RS03740 or HMPREF1082_RS13615 or HMPREF1082_RS06280 or HMPREF1082_RS17215 or HMPREF1082_RS18995 or HMPREF1082_RS03590 or HMPREF1082_RS01890 or HMPREF1082_RS19190 or HMPREF1082_RS01800 or HMPREF1082_RS26520 or HMPREF1082_RS13380) or (HMPREF1082_RS03580 or HMPREF1082_RS01810 or HMPREF1082_RS19180) or (HMPREF1082_RS01795 or HMPREF1082_RS03585 or HMPREF1082_RS13620 or HMPREF1082_RS06275 or HMPREF1082_RS26525 or HMPREF1082_RS01885 or HMPREF1082_RS18990 or HMPREF1082_RS03735 or HMPREF1082_RS19185 or HMPREF1082_RS17210 or HMPREF1082_RS13385) or (HMPREF1082_RS17220 or HMPREF1082_RS26545 or HMPREF1082_RS03720 or HMPREF1082_RS16725) or (HMPREF1082_RS13390 or HMPREF1082_RS19170 or HMPREF1082_RS19000 or HMPREF1082_RS09390 or HMPREF1082_RS01895 or HMPREF1082_RS06260 or HMPREF1082_RS03595 or HMPREF1082_RS01790 or HMPREF1082_RS13610) | -
Glycyl-L-aspartate transport via ABC system | ATP [cytosol] + Glycyl-L-aspartate [extracellular space] + Water [cytosol] => ADP [cytosol] + Glycyl-L-aspartate [cytosol] + proton [cytosol] + hydrogenphosphate [cytosol] | several | - | (HMPREF1082_RS26520 or HMPREF1082_RS01800 or HMPREF1082_RS13380 or HMPREF1082_RS19190 or HMPREF1082_RS01890 or HMPREF1082_RS18995 or HMPREF1082_RS17215 or HMPREF1082_RS03590 or HMPREF1082_RS03740 or HMPREF1082_RS06280 or HMPREF1082_RS13615) or (HMPREF1082_RS01810 or HMPREF1082_RS03580 or HMPREF1082_RS19180) or (HMPREF1082_RS19185 or HMPREF1082_RS13385 or HMPREF1082_RS17210 or HMPREF1082_RS13620 or HMPREF1082_RS03585 or HMPREF1082_RS01795 or HMPREF1082_RS06275 or HMPREF1082_RS01885 or HMPREF1082_RS26525 or HMPREF1082_RS03735 or HMPREF1082_RS18990) or (HMPREF1082_RS17220 or HMPREF1082_RS26545 or HMPREF1082_RS03720 or HMPREF1082_RS16725) or (HMPREF1082_RS19000 or HMPREF1082_RS19170 or HMPREF1082_RS13390 or HMPREF1082_RS13610 or HMPREF1082_RS01790 or HMPREF1082_RS03595 or HMPREF1082_RS06260 or HMPREF1082_RS09390 or HMPREF1082_RS01895) | -
Glycine betaine transport via proton symport, reversible | glycine betaine [extracellular space] + proton [extracellular space] <=> glycine betaine [cytosol] + proton [cytosol] | several | - | HMPREF1082_RS02400 or HMPREF1082_RS25600 | -
sn-Glycerol 3-phosphate transport via ABC system | ATP [cytosol] + Glycerol 3-phosphate [extracellular space] + Water [cytosol] => ADP [cytosol] + Glycerol 3-phosphate [cytosol] + proton [cytosol] + hydrogenphosphate [cytosol] | several | 3.6.3.20 | (HMPREF1082_RS01020 or HMPREF1082_RS09470 or HMPREF1082_RS21435 or HMPREF1082_RS26805 or HMPREF1082_RS03045 or HMPREF1082_RS16495 or HMPREF1082_RS10790 or HMPREF1082_RS08000 or HMPREF1082_RS02605 or HMPREF1082_RS06305 or HMPREF1082_RS03310 or HMPREF1082_RS14070) or (HMPREF1082_RS21430 or HMPREF1082_RS01015) or HMPREF1082_RS01010 | -
Gly-Cys ABC transporter | ATP [cytosol] + Gly-Cys [extracellular space] + Water [cytosol] => ADP [cytosol] + Gly-Cys [cytosol] + proton [cytosol] + hydrogenphosphate [cytosol] | several | - | (HMPREF1082_RS01890 or HMPREF1082_RS19190 or HMPREF1082_RS01800 or HMPREF1082_RS26520 or HMPREF1082_RS13380 or HMPREF1082_RS03740 or HMPREF1082_RS13615 or HMPREF1082_RS06280 or HMPREF1082_RS17215 or HMPREF1082_RS18995 or HMPREF1082_RS03590) or (HMPREF1082_RS19180 or HMPREF1082_RS01810 or HMPREF1082_RS03580) or (HMPREF1082_RS03735 or HMPREF1082_RS18990 or HMPREF1082_RS01885 or HMPREF1082_RS26525 or HMPREF1082_RS06275 or HMPREF1082_RS13620 or HMPREF1082_RS03585 or HMPREF1082_RS01795 or HMPREF1082_RS17210 or HMPREF1082_RS13385 or HMPREF1082_RS19185) or (HMPREF1082_RS03720 or HMPREF1082_RS26545 or HMPREF1082_RS17220 or HMPREF1082_RS16725) or (HMPREF1082_RS13390 or HMPREF1082_RS19170 or HMPREF1082_RS19000 or HMPREF1082_RS09390 or HMPREF1082_RS06260 or HMPREF1082_RS01895 or HMPREF1082_RS03595 or HMPREF1082_RS01790 or HMPREF1082_RS13610) | -
Glycerol Transport via Channel | Glycerol [cytosol] <=> Glycerol [extracellular space] | several | - | HMPREF1082_RS08345 | -
Glycyl-L-glutamine transport via ABC system | ATP [cytosol] + Glycyl-L-glutamine [extracellular space] + Water [cytosol] => ADP [cytosol] + Glycyl-L-glutamine [cytosol] + proton [cytosol] + hydrogenphosphate [cytosol] | several | - | (HMPREF1082_RS19190 or HMPREF1082_RS01890 or HMPREF1082_RS13380 or HMPREF1082_RS26520 or HMPREF1082_RS01800 or HMPREF1082_RS06280 or HMPREF1082_RS13615 or HMPREF1082_RS03740 or HMPREF1082_RS03590 or HMPREF1082_RS18995 or HMPREF1082_RS17215) or (HMPREF1082_RS03580 or HMPREF1082_RS01810 or HMPREF1082_RS19180) or (HMPREF1082_RS13385 or HMPREF1082_RS17210 or HMPREF1082_RS19185 or HMPREF1082_RS01885 or HMPREF1082_RS26525 or HMPREF1082_RS03735 or HMPREF1082_RS18990 or HMPREF1082_RS13620 or HMPREF1082_RS03585 or HMPREF1082_RS01795 or HMPREF1082_RS06275) or (HMPREF1082_RS17220 or HMPREF1082_RS26545 or HMPREF1082_RS03720 or HMPREF1082_RS16725) or (HMPREF1082_RS13390 or HMPREF1082_RS19000 or HMPREF1082_RS19170 or HMPREF1082_RS01895 or HMPREF1082_RS06260 or HMPREF1082_RS09390 or HMPREF1082_RS01790 or HMPREF1082_RS13610 or HMPREF1082_RS03595) | -
Glycyl-L-glutamate transport via ABC system | ATP [cytosol] + Glycyl-L-glutamate [extracellular space] + Water [cytosol] => ADP [cytosol] + Glycyl-L-glutamate [cytosol] + proton [cytosol] + hydrogenphosphate [cytosol] | several | - | (HMPREF1082_RS17215 or HMPREF1082_RS18995 or HMPREF1082_RS03590 or HMPREF1082_RS03740 or HMPREF1082_RS13615 or HMPREF1082_RS06280 or HMPREF1082_RS26520 or HMPREF1082_RS01800 or HMPREF1082_RS13380 or HMPREF1082_RS01890 or HMPREF1082_RS19190) or (HMPREF1082_RS19180 or HMPREF1082_RS01810 or HMPREF1082_RS03580) or (HMPREF1082_RS03585 or HMPREF1082_RS13620 or HMPREF1082_RS01795 or HMPREF1082_RS06275 or HMPREF1082_RS01885 or HMPREF1082_RS26525 or HMPREF1082_RS03735 or HMPREF1082_RS18990 or HMPREF1082_RS19185 or HMPREF1082_RS17210 or HMPREF1082_RS13385) or (HMPREF1082_RS16725 or HMPREF1082_RS26545 or HMPREF1082_RS03720 or HMPREF1082_RS17220) or (HMPREF1082_RS13610 or HMPREF1082_RS01790 or HMPREF1082_RS03595 or HMPREF1082_RS01895 or HMPREF1082_RS09390 or HMPREF1082_RS06260 or HMPREF1082_RS19000 or HMPREF1082_RS19170 or HMPREF1082_RS13390) | -
Transport of Glycylleucine by the Apical Pept1 Amino Acid Transporters | Glycylleucine [extracellular space] + proton [extracellular space] => Glycylleucine [cytosol] + proton [cytosol] | several | - | (HMPREF1082_RS06280 or HMPREF1082_RS13615 or HMPREF1082_RS03740 or HMPREF1082_RS03590 or HMPREF1082_RS18995 or HMPREF1082_RS17215 or HMPREF1082_RS19190 or HMPREF1082_RS01890 or HMPREF1082_RS13380 or HMPREF1082_RS01800 or HMPREF1082_RS26520) or (HMPREF1082_RS19180 or HMPREF1082_RS01810 or HMPREF1082_RS03580) or (HMPREF1082_RS06275 or HMPREF1082_RS13620 or HMPREF1082_RS03585 or HMPREF1082_RS01795 or HMPREF1082_RS03735 or HMPREF1082_RS18990 or HMPREF1082_RS01885 or HMPREF1082_RS26525 or HMPREF1082_RS19185 or HMPREF1082_RS17210 or HMPREF1082_RS13385) or (HMPREF1082_RS17220 or HMPREF1082_RS26545 or HMPREF1082_RS03720 or HMPREF1082_RS16725) or (HMPREF1082_RS09390 or HMPREF1082_RS06260 or HMPREF1082_RS01895 or HMPREF1082_RS01790 or HMPREF1082_RS13610 or HMPREF1082_RS03595 or HMPREF1082_RS13390 or HMPREF1082_RS19000 or HMPREF1082_RS19170) | -
Glycyl-L-methionine transport via ABC system | ATP [cytosol] + Glycyl-L-methionine [extracellular space] + Water [cytosol] => ADP [cytosol] + Glycyl-L-methionine [cytosol] + proton [cytosol] + hydrogenphosphate [cytosol] | several | - | (HMPREF1082_RS01890 or HMPREF1082_RS19190 or HMPREF1082_RS13380 or HMPREF1082_RS26520 or HMPREF1082_RS01800 or HMPREF1082_RS13615 or HMPREF1082_RS06280 or HMPREF1082_RS03740 or HMPREF1082_RS03590 or HMPREF1082_RS17215 or HMPREF1082_RS18995) or (HMPREF1082_RS01810 or HMPREF1082_RS03580 or HMPREF1082_RS19180) or (HMPREF1082_RS19185 or HMPREF1082_RS17210 or HMPREF1082_RS13385 or HMPREF1082_RS13620 or HMPREF1082_RS03585 or HMPREF1082_RS01795 or HMPREF1082_RS06275 or HMPREF1082_RS01885 or HMPREF1082_RS26525 or HMPREF1082_RS03735 or HMPREF1082_RS18990) or (HMPREF1082_RS16725 or HMPREF1082_RS03720 or HMPREF1082_RS26545 or HMPREF1082_RS17220) or (HMPREF1082_RS13390 or HMPREF1082_RS19170 or HMPREF1082_RS19000 or HMPREF1082_RS01895 or HMPREF1082_RS06260 or HMPREF1082_RS09390 or HMPREF1082_RS03595 or HMPREF1082_RS13610 or HMPREF1082_RS01790) | -
Glycyl-L-phenylalanine transport via ABC system | ATP [cytosol] + Glycylphenylalanine [extracellular space] + Water [cytosol] => ADP [cytosol] + Glycylphenylalanine [cytosol] + proton [cytosol] + hydrogenphosphate [cytosol] | several | - | (HMPREF1082_RS03590 or HMPREF1082_RS18995 or HMPREF1082_RS17215 or HMPREF1082_RS13615 or HMPREF1082_RS06280 or HMPREF1082_RS03740 or HMPREF1082_RS13380 or HMPREF1082_RS01800 or HMPREF1082_RS26520 or HMPREF1082_RS19190 or HMPREF1082_RS01890) or (HMPREF1082_RS19180 or HMPREF1082_RS01810 or HMPREF1082_RS03580) or (HMPREF1082_RS06275 or HMPREF1082_RS03585 or HMPREF1082_RS13620 or HMPREF1082_RS01795 or HMPREF1082_RS03735 or HMPREF1082_RS18990 or HMPREF1082_RS01885 or HMPREF1082_RS26525 or HMPREF1082_RS19185 or HMPREF1082_RS17210 or HMPREF1082_RS13385) or (HMPREF1082_RS17220 or HMPREF1082_RS03720 or HMPREF1082_RS26545 or HMPREF1082_RS16725) or (HMPREF1082_RS06260 or HMPREF1082_RS01895 or HMPREF1082_RS09390 or HMPREF1082_RS03595 or HMPREF1082_RS13610 or HMPREF1082_RS01790 or HMPREF1082_RS13390 or HMPREF1082_RS19170 or HMPREF1082_RS19000) | -

Subsystem: Transport, extracellular